SRR9222448.asm1 (Gibbons-Lab/2021_microbiome_course_data): Alternate Carbon Metabolism
Organism: an organism or community that the file does not name
98 reactions and 72 genes.
The model file names no subsystems; reactions are grouped by the subsystem or pathway that their identifiers have in BiGG, VMH, KEGG or MetaCyc, so a group may be only a fragment of its pathway.

1. 1,3-propanediol dehydrogenase (13PPDH2)
   3-Hydroxypropanal + H+ + NADPH ⇌ 1,3-Propanediol + NADP+  (cytosol)

2. Alpha-amylase (periplasm) (AAMYLpp)
   1,4-alpha-D-glucan → Maltohexaose  (periplasm)
   Genes: k141_191_10

3. Arbutin 6-phosphate glucohydrolase (AB6PGH), EC 3.2.1.86
   Arbutin 6-phosphate + H2O → D-Glucose 6-phosphate + Hydroquinone  (cytosol)
   Genes: k141_191_1 or k141_51_14

4. Phosphoglucomutase (PGMT), EC 5.4.2.2, 5.4.2.5, 5.4.2.8
   D-Glucose 1-phosphate ⇌ D-Glucose 6-phosphate  (cytosol)
   Genes: k141_224_20 or k141_41_4 or k141_56_10 or k141_85_4 or k141_94_124

5. Adenosine hydrolase (ADNUC), EC 3.2.2.1, 3.2.2.7, 3.2.2.8
   Adenosine + H2O → Adenine + D-Ribose  (cytosol)
   Genes: k141_181_67 or k141_41_11

6. Ribokinase (RBK), EC 2.7.1.15
   ATP + D-Ribose → ADP + H+ + Alpha-D-Ribose 5-phosphate  (cytosol)
   Genes: k141_95_7

7. Phosphopentomutase (PPM), EC 5.4.2.2, 5.4.2.7
   Alpha-D-Ribose 1-phosphate ⇌ Alpha-D-Ribose 5-phosphate  (cytosol)
   Genes: k141_224_20 or k141_56_10

8. Ribose 5-phosphate phosphatase (R5PP)
   H2O + Alpha-D-Ribose 5-phosphate → Phosphate + D-Ribose  (cytosol)
   Genes: k141_107_7 or k141_135_42 or k141_217_20 or k141_229_49

9. Alcohol dehydrogenase (methanol) (ALCD1), EC 1.1.1.244
   Methanol + NAD+ ⇌ Formaldehyde + H+ + NADH  (cytosol)
   Genes: k141_176_7 or k141_179_18

10. Alcohol dehydrogenase (butanol) (ALCD4), EC 1.1.1.-
   Butanol + NAD+ ⇌ Butanal + H+ + NADH  (cytosol)
   Genes: k141_122_15

11. Aldehyde dehydrogenase (butanal, NAD) (ALDD4)
   Butanal + H2O + NAD+ → Butyrate (n-C4:0) + 2 H+ + NADH  (cytosol)

12. Aldehyde dehydrogenase (phenylacetaldehyde, NAD) (ALDD19xr), EC 1.2.1.39, 1.2.1.5
   H2O + NAD+ + Phenylacetaldehyde ⇌ 2 H+ + NADH + Phenylacetic acid  (cytosol)
   Genes: k141_72_8

13. Allantoate amidohydrolase (ALLTAMH), EC 3.5.3.9
   Allantoate + 2 H2O + 2 H+ → CO2 + 2 Ammonium + (-)-Ureidoglycolate  (cytosol)

14. N-acetyl-D-mannosamine kinase (AMANK), EC 2.7.1.60
   N-Acetyl-D-mannosamine + ATP → N-Acetyl-D-mannosamine 6-phosphate + ADP + H+  (cytosol)
   Genes: k141_105_16 or k141_94_42

15. N-acetylmannosamine 6-phosphate epimerase (AMANAPEr), EC 5.1.3.9
   N-Acetyl-D-mannosamine 6-phosphate ⇌ N-Acetyl-D-glucosamine 6-phosphate  (cytosol)

16. N-acetylglucosamine-6-phosphate deacetylase (AGDC), EC 3.5.1.25
   N-Acetyl-D-glucosamine 6-phosphate + H2O → Acetate + D-Glucosamine 6-phosphate  (cytosol)
   Genes: k141_171_14

17. Glucosamine-6-phosphate deaminase (G6PDA), EC 3.5.99.6
   D-Glucosamine 6-phosphate + H2O → D-Fructose 6-phosphate + Ammonium  (cytosol)
   Genes: k141_122_16

18. D-fructose 6-phosphate phosphatase (F6PP)
   D-Fructose 6-phosphate + H2O → D-Fructose + Phosphate  (cytosol)
   Genes: k141_135_42 or k141_217_20 or k141_229_49

19. Hexokinase (D-fructose:ATP) (HEX7), EC 2.7.1.1, 2.7.1.4
   ATP + D-Fructose → ADP + D-Fructose 6-phosphate + H+  (cytosol)
   Genes: k141_148_4 or k141_94_42 or k141_95_7

20. Mannitol-1-phosphate 5-dehydrogenase (M1PD), EC 1.1.1.17
   D-Mannitol 1-phosphate + NAD+ ⇌ D-Fructose 6-phosphate + H+ + NADH  (cytosol)

21. Mannose-6-phosphate isomerase (MAN6PI), EC 5.3.1.8
   D-Mannose 6-phosphate ⇌ D-Fructose 6-phosphate  (cytosol)
   Genes: k141_227_11 or k141_83_3

22. Sorbitol-6-phosphate dehydrogenase (SBTPD), EC 1.1.1.140
   NAD+ + D-Sorbitol 6-phosphate ⇌ D-Fructose 6-phosphate + H+ + NADH  (cytosol)
   Genes: k141_201_8 or k141_22_40

23. 6-phospho-beta-glucosidase (BGLA1)
   6-Phospho-beta-D-glucosyl-(1,4)-D-glucose + H2O → D-Glucose 6-phosphate + D-Glucose  (cytosol)
   Genes: k141_105_20 or k141_191_1 or k141_51_14

24. Cytidine hydrolase (CYTDH), EC 3.2.2.3, 3.2.2.8
   Cytidine + H2O → Cytosine + D-Ribose  (cytosol)
   Genes: k141_181_67

25. Diacetylchitobiose-6-phosphate hydrolase (DC6PH)
   Diacetylchitobiose-6-phosphate + H2O → N-Acetyl-D-glucosamine 6-phosphate + N-Acetyl-D-glucosamine  (cytosol)

26. Deoxyribokinase (DRBK), EC 2.7.1.15
   ATP + Deoxyribose → 2-Deoxy-D-ribose 5-phosphate + ADP + H+  (cytosol)
   Genes: k141_95_7

27. Deoxyribose-phosphate aldolase (DRPA), EC 4.1.2.4
   2-Deoxy-D-ribose 5-phosphate → Acetaldehyde + Glyceraldehyde 3-phosphate  (cytosol)

28. Aldehyde dehydrogenase (acetaldehyde, NAD) (ALDD2x), EC 1.2.1.3, 1.2.1.5
   Acetaldehyde + H2O + NAD+ → Acetate + 2 H+ + NADH  (cytosol)
   Genes: k141_72_41 or k141_72_8

29. Aldehyde dehydrogenase (acetaldehyde, NADP) (ALDD2y), EC 1.2.1.-, 1.2.1.4, 1.2.1.5
   Acetaldehyde + H2O + NADP+ → Acetate + 2 H+ + NADPH  (cytosol)
   Genes: k141_72_41 or k141_72_8

30. Glyceraldehyde-3-phosphate phosphatase (GAPP)
   Glyceraldehyde 3-phosphate + H2O → D-Glyceraldehyde + Phosphate  (cytosol)
   Genes: k141_94_124

31. Alcohol dehydrogenase (glycerol) (ALCD19), EC 1.1.1.21, 1.1.1.72
   D-Glyceraldehyde + H+ + NADH ⇌ Glycerol + NAD+  (cytosol)
   Genes: k141_122_15 or k141_176_7 or k141_179_18

32. Glycerol dehydrogenase (GLYCDx), EC 1.1.1.6
   Glycerol + NAD+ → Dihydroxyacetone + H+ + NADH  (cytosol)
   Genes: k141_225_9

33. Dihydroxyacetone phosphotransferase (DHAPT), EC 2.7.1.121
   Dihydroxyacetone + Phosphoenolpyruvate → Dihydroxyacetone phosphate + Pyruvate  (cytosol)
   Genes: k141_84_24 or (k141_84_23 and k141_84_24)

34. Glycerol-3-phosphate dehydrogenase (NADP) (G3PD2), EC 1.1.1.94
   Glycerol 3-phosphate + NADP+ ⇌ Dihydroxyacetone phosphate + H+ + NADPH  (cytosol)
   Genes: k141_84_14

35. Rhamnulose-1-phosphate aldolase (RMPA), EC 4.1.2.19
   L-Rhamnulose 1-phosphate ⇌ Dihydroxyacetone phosphate + L-Lactaldehyde  (cytosol)
   Genes: k141_85_13 or k141_85_15

36. Tagatose-bisphosphate aldolase (TGBPA), EC 4.1.2.40
   D-Tagatose 1,6-biphosphate ⇌ Dihydroxyacetone phosphate + Glyceraldehyde 3-phosphate  (cytosol)
   Genes: k141_226_6 or k141_56_25

37. Lactaldehyde dehydrogenase (LCADi), EC 1.2.1.22
   H2O + L-Lactaldehyde + NAD+ → 2 H+ + L-Lactate + NADH  (cytosol)
   Genes: k141_72_8

38. Lacaldehyde reductase (S-propane-1,2-diol forming) (LCARS), EC 1.1.1.77
   H+ + L-Lactaldehyde + NADH ⇌ (S)-Propane-1,2-diol + NAD+  (cytosol)
   Genes: k141_176_7 or k141_179_18

39. Methylisocitrate lyase (MCITL2), EC 4.1.3.30
   Methylisocitrate ⇌ Pyruvate + Succinate  (cytosol)

40. D-fructose 1-phosphate phosphatase (F1PP)
   D-Fructose 1-phosphate + H2O → D-Fructose + Phosphate  (cytosol)
   Genes: k141_135_42 or k141_229_49

41. Beta-fructofuranosidase (FFSD), EC 3.2.1.26
   H2O + Sucrose 6-phosphate → D-Fructose + D-Glucose 6-phosphate  (cytosol)
   Genes: k141_139_5 or k141_191_6

42. Fructose-1-phosphate kinase (FRUK), EC 2.7.1.56
   ATP + D-Fructose 1-phosphate → ADP + D-Fructose 1,6-bisphosphate + H+  (cytosol)
   Genes: k141_129_52 or k141_226_13

43. Glycerol-2-phosphate phosphatase (G2PP), EC 3.1.3.19
   Glycerol 2-phosphate + H2O → Glycerol + Phosphate  (cytosol)
   Genes: k141_94_75

44. Glycerol-3-phosphatase (G3PT), EC 3.1.3.2, 3.1.3.21
   Glycerol 3-phosphate + H2O → Glycerol + Phosphate  (cytosol)
   Genes: k141_107_7 or k141_217_20 or k141_229_49

45. A-galactosidase (melibiose) (GALS3), EC 3.2.1.22
   H2O + Melibiose → D-Galactose + D-Glucose  (cytosol)
   Genes: k141_56_18 or k141_93_18 or k141_93_5

46. Galactokinase (GALKr), EC 2.7.1.6
   ATP + D-Galactose ⇌ ADP + Alpha-D-Galactose 1-phosphate + H+  (cytosol)
   Genes: k141_119_66 or k141_229_14

47. Gamma-glutamyl-gamma-aminobutyric acid hydrolase (GGGABAH), EC 3.5.1.94
   Gamma-glutamyl-gamma aminobutyric acid + H2O → 4-Aminobutanoate + L-Glutamate  (cytosol)
   Genes: k141_22_1

48. Gamma glutamyl putrescine synthase (GGPTRCS), EC 6.3.1.11
   ATP + L-Glutamate + Putrescine → ADP + Gamma-glutamyl-putrescine + H+ + Phosphate  (cytosol)
   Genes: k141_94_36

49. Gamma glutamyl putrescine oxidase (GGPTRCO)
   Gamma-glutamyl-putrescine + H2O + O2 → Gamma-glutamyl-gamma-butyraldehyde + Hydrogen peroxide + Ammonium  (cytosol)

50. Galactitol-1-phosphate dehydrogenase (GLTPD), EC 1.1.1.251
   Galactitol 1-phosphate + NAD+ ⇌ H+ + NADH + D-Tagatose 6-phosphate  (cytosol)
   Genes: k141_176_7

51. Phosphofructokinase (PFK_2), EC 2.7.1.11, 2.7.1.144, 2.7.1.56
   ATP + D-Tagatose 6-phosphate → ADP + H+ + D-Tagatose 1,6-biphosphate  (cytosol)
   Genes: k141_129_52 or k141_1_64 or k141_226_13

52. Hydroxypyruvate reductase (NADH) (HPYRRx), EC 1.1.1.26, 1.1.1.29, 1.1.1.81
   H+ + Hydroxypyruvate + NADH → (R)-Glycerate + NAD+  (cytosol)
   Genes: k141_191_21 or k141_1_67 or k141_22_25

53. Hydroxypyruvate reductase (NADPH) (HPYRRy), EC 1.1.1.79, 1.1.1.81
   H+ + Hydroxypyruvate + NADPH → (R)-Glycerate + NADP+  (cytosol)
   Genes: k141_191_21

54. B-galactosidase (LACZ), EC 3.2.1.108, 3.2.1.23
   H2O + Lactose → D-Galactose + D-Glucose  (cytosol)
   Genes: k141_176_25 or k141_42_18

55. B-galactosidase (LACZpp), EC 3.2.1.108, 3.2.1.23
   H2O + Lactose → D-Galactose + D-Glucose  (periplasm)
   Genes: k141_85_6

56. Lyxose isomerase (LYXI), EC 5.3.1.-
   L-Lyxose → L-Xylulose  (cytosol)
   Genes: k141_85_14

57. L-xylulokinase (XYLK2), EC 2.7.1.53
   ATP + L-Xylulose → ADP + H+ + L-Xylulose 5-phosphate  (cytosol)

58. L-xylulose 5-phosphate 3-epimerase (X5PL3E), EC 5.-.-.-, 5.1.3.22
   L-Xylulose 5-phosphate → L-Ribulose 5-phosphate  (cytosol)

59. L-ribulose-phosphate 4-epimerase (RBP4E), EC 5.1.3.4
   L-Ribulose 5-phosphate ⇌ D-Xylulose 5-phosphate  (cytosol)
   Genes: k141_94_25

60. Maltodextrin glucosidase (maltoheptaose) (MLTG5), EC 3.2.1.20
   H2O + Maltoheptaose → D-Glucose + Maltohexaose  (cytosol)
   Genes: k141_141_6 or k141_191_10 or k141_56_18

61. Maltodextrin glucosidase (maltohexaose) (MLTG4), EC 3.2.1.20
   H2O + Maltohexaose → D-Glucose + Maltopentaose  (cytosol)
   Genes: k141_141_6 or k141_191_10 or k141_56_18

62. Maltodextrin glucosidase (maltopentaose) (MLTG3), EC 3.2.1.20, 3.2.1.74
   H2O + Maltopentaose → D-Glucose + Maltotetraose  (cytosol)
   Genes: k141_141_6 or k141_191_10 or k141_56_18

63. Maltodextrin glucosidase (maltotetraose) (MLTG2)
   H2O + Maltotetraose → D-Glucose + Maltotriose  (cytosol)
   Genes: k141_141_6 or k141_191_10 or k141_56_18

64. Maltodextrin glucosidase (maltotriose) (MLTG1), EC 3.2.1.20
   H2O + Maltotriose → D-Glucose + Maltose  (cytosol)
   Genes: k141_141_6 or k141_191_10 or k141_56_18

65. Maltose trehalose isomerase (MTI), EC 5.4.99.16
   Trehalose ⇌ Maltose  (cytosol)
   Genes: k141_141_6 or k141_191_10

66. Maltodextrin phosphorylase (maltopentaose) (MLTP1), EC 2.4.1.1
   Maltopentaose + Phosphate ⇌ D-Glucose 1-phosphate + Maltotetraose  (cytosol)
   Genes: k141_56_17

67. Maltodextrin phosphorylase (maltohexaose) (MLTP2), EC 2.4.1.1
   Maltohexaose + Phosphate ⇌ D-Glucose 1-phosphate + Maltopentaose  (cytosol)
   Genes: k141_56_17

68. Maltodextrin phosphorylase (maltoheptaose) (MLTP3), EC 2.4.1.1
   Maltoheptaose + Phosphate ⇌ D-Glucose 1-phosphate + Maltohexaose  (cytosol)
   Genes: k141_56_17

69. Maltooligosyltrehalose synthase (maltohexaose) (MOTS3)
   Maltohexaose → Maltotetraosyltrehalose  (cytosol)
   Genes: k141_56_18

70. Maltooligosyltrehalose trehalohydrolase (maltotetraosyltrehalose) (MOTH3)
   H2O + Maltotetraosyltrehalose → Maltotetraose + Trehalose  (cytosol)
   Genes: k141_191_10

71. Maltooligosyltrehalose synthase (maltotetraose) (MOTS1)
   Maltotetraose → Maltosyltrehalose  (cytosol)
   Genes: k141_56_18

72. Maltooligosyltrehalose trehalohydrolase (maltosyltrehalose) (MOTH1)
   H2O + Maltosyltrehalose → Maltose + Trehalose  (cytosol)
   Genes: k141_191_10

73. Maltooligosyltrehalose synthase (maltopentaose) (MOTS2)
   Maltopentaose → Maltotriosyltrehalose  (cytosol)
   Genes: k141_56_18

74. Maltooligosyltrehalose trehalohydrolase (maltotriosyltrehalose) (MOTH2)
   H2O + Maltotriosyltrehalose → Maltotriose + Trehalose  (cytosol)
   Genes: k141_191_10

75. Maltooligosyltrehalose synthase (maltoheptaose) (MOTS4)
   Maltoheptaose → Maltopentaosyltrehalose  (cytosol)
   Genes: k141_56_18

76. Maltooligosyltrehalose trehalohydrolase (maltopentaosyltrehalose) (MOTH4)
   H2O + Maltopentaosyltrehalose → Maltopentaose + Trehalose  (cytosol)
   Genes: k141_191_10

77. 2-Oxobutanoate formate lyase (OBTFL), EC 2.3.1.54
   2-Oxobutanoate + CoA → Formate + Propanoyl-CoA  (cytosol)
   Genes: k141_228_5 or (k141_228_4 and k141_228_5)

78. 2-methylcitrate synthase (MCITS), EC 2.3.3.5
   H2O + Oxaloacetate + Propanoyl-CoA → 2-Methylcitrate + CoA + H+  (cytosol)
   Genes: k141_36_5

79. 2-methylcitrate dehydratase (MCITD), EC 4.2.1.79
   2-Methylcitrate → Cis-2-Methylaconitate + H2O  (cytosol)

80. 2-methylisocitrate dehydratase (MICITDr), EC 4.2.1.99
   Cis-2-Methylaconitate + H2O ⇌ Methylisocitrate  (cytosol)
   Genes: k141_36_6

81. Phosphate acetyltransferase (PTA2), EC 2.3.1.222, 2.3.1.8
   Phosphate + Propanoyl-CoA → CoA + Propanoyl phosphate  (cytosol)
   Genes: k141_217_18

82. Propionate kinase (PPAKr), EC 2.7.2.15
   ADP + Propanoyl phosphate ⇌ ATP + Propionate (n-C3:0)  (cytosol)
   Genes: k141_215_13 or k141_225_17

83. Acetate-CoA ligase (ADP-forming) (ACCOAL), EC 6.2.1.13
   ATP + CoA + Propionate (n-C3:0) → ADP + Phosphate + Propanoyl-CoA  (cytosol)

84. Phosphoglycolate phosphatase (PGLYCP), EC 3.1.3.18
   2-Phosphoglycolate + H2O → Glycolate + Phosphate  (cytosol)
   Genes: k141_42_16 or k141_94_124

85. Glycolate oxidase (GLYCTO4)
   2-Demethylmenaquinone 8 + Glycolate → 2-Demethylmenaquinol 8 + Glyoxylate  (cytosol)

86. Phosphomannomutase (PMANM), EC 5.4.2.8
   D-Mannose 1-phosphate ⇌ D-Mannose 6-phosphate  (cytosol)
   Genes: k141_224_20 or k141_56_10 or k141_56_14

87. Mannose 6-phosphate phosphatase (MN6PP)
   H2O + D-Mannose 6-phosphate → D-Mannose + Phosphate  (cytosol)
   Genes: k141_135_42 or k141_217_20 or k141_229_49 or k141_94_124

88. Hexokinase (D-mannose:ATP) (HEX4), EC 2.7.1.1, 2.7.1.7
   ATP + D-Mannose → ADP + H+ + D-Mannose 6-phosphate  (cytosol)
   Genes: k141_94_42

89. Propane-1,2-diol:NADP+ 1-oxidoreductase (PPDOy), EC 1.1.1
   H+ + D-Lactaldehyde + NADPH → (R)-Propane-1,2-diol + NADP+  (cytosol)
   Genes: k141_111_18

90. L-rhamnose isomerase (RMI), EC 5.3.1.14
   L-Rhamnose ⇌ L-Rhamnulose  (cytosol)
   Genes: k141_85_14

91. Rhamnulokinase (RMK), EC 2.7.1.5
   ATP + L-Rhamnulose → ADP + H+ + L-Rhamnulose 1-phosphate  (cytosol)
   Genes: k141_85_13

92. Sucrose hydrolyzing enzyme (SUCR), EC 2.4.1.10, 2.4.1.4, 2.4.1.9, 3.2.1.10, 3.2.1.20, 3.2.1.26, 3.2.1.48
   H2O + Sucrose → D-Fructose + D-Glucose  (cytosol)
   Genes: k141_139_5 or k141_141_6 or k141_191_6

93. D Tagatose 1 phosphate kinase (TAG1PK)
   ATP + D-Tagatose-1-phosphate → ADP + 3 H+ + D-Tagatose 1,6-biphosphate  (cytosol)
   Genes: k141_226_13

94. Trehalose-6-phosphate hydrolase (TRE6PH), EC 3.2.1.122, 3.2.1.93
   H2O + Alpha,alpha'-Trehalose 6-phosphate → D-Glucose 6-phosphate + D-Glucose  (cytosol)
   Genes: k141_141_6

95. UDPglucose 4-epimerase (UDPG4E), EC 5.1.3.2
   UDPglucose ⇌ UDPgalactose  (cytosol)
   Genes: k141_159_8

96. Uridine hydrolase (URIH), EC 3.2.2.3
   H2O + Uridine → D-Ribose + Uracil  (cytosol)
   Genes: k141_181_67

97. 5-dehydro-D-gluconate reductase (5DGLCNR), EC 1.1.1.69
   5-Dehydro-D-gluconate + H+ + NADPH → D-Gluconate + NADP+  (cytosol)
   Genes: k141_201_8

98. 5-keto-D-gluconate 5-reductase (5DKGR)
   D-Gluconate + NAD+ ⇌ 5-Dehydro-D-gluconate + H+ + NADH  (cytosol)
   Genes: k141_201_8